One subsystem of Gut microbiome atlas model msp_0621, a genome-scale metabolic model of Intestinibacter bartlettii (metagenomic species pangenome msp_0621): 18 reactions.
The model file names no subsystems; reactions are grouped by the subsystem or pathway that their identifiers have in BiGG, VMH, KEGG or MetaCyc, so a group may be only a fragment of its pathway.

1. L-Tyrosine:tRNA(Tyr) ligase (AMP-forming), EC 6.1.1.1
   ATP + H+ + L-Tyrosine + tRNA(Tyr) → PPi + AMP + L-Tyrosyl-tRNA(Tyr)  (cytosol)

2. L-Alanine:tRNA(Ala) ligase (AMP-forming), EC 6.1.1.7
   ATP + L-Alanine + H+ + tRNA(Ala) → PPi + AMP + L-Alanyl-tRNA  (cytosol)

3. L-Arginine:tRNA(Arg) ligase (AMP-forming), EC 6.1.1.19
   ATP + L-Arginine + H+ + tRNA(Arg) → PPi + AMP + L-Arginyl-tRNA  (cytosol)

4. L-Asparagine:tRNA(Asn) ligase (AMP-forming), EC 6.1.1.22
   ATP + H+ + L-Asparagine + tRNA(Asn) → PPi + AMP + Asn-tRNA(Asn)  (cytosol)

5. L-Cysteine:tRNA(Cys) ligase (AMP-forming), EC 6.1.1.16
   ATP + H+ + L-Cysteine + tRNA(Cys) → PPi + AMP + L-Cysteinyl-tRNA(Cys)  (cytosol)

6. L-Glutamine:tRNA(Gln) ligase (AMP-forming), EC 6.1.1.18
   ATP + L-Glutamine + H+ + tRNA(Gln) → PPi + AMP + Gln-tRNA(Gln)  (cytosol)

7. Glycine:tRNA(Gly) ligase (AMP-forming), EC 6.1.1.14
   ATP + Glycine + H+ + tRNA(Gly) → PPi + AMP + Glycyl-tRNA(Gly)  (cytosol)

8. L-Histidine:tRNA(His) ligase (AMP-forming), EC 6.1.1.21
   ATP + H+ + L-Histidine + tRNA(His) → PPi + AMP + L-Histidyl-tRNA(His)  (cytosol)

9. L-Isoleucine:tRNA(Ile) ligase (AMP-forming), EC 6.1.1.5
   ATP + H+ + L-Isoleucine + tRNA(Ile) → PPi + AMP + L-Isoleucyl-tRNA(Ile)  (cytosol)

10. L-Leucine:tRNA(Leu) ligase (AMP-forming), EC 6.1.1.4
   ATP + H+ + L-Leucine + tRNA(Leu) → PPi + AMP + L-Leucyl-tRNA  (cytosol)

11. L-Methionine:tRNAMet ligase (AMP-forming), EC 6.1.1.10
   ATP + L-Methionine + H+ + tRNA(Met) → PPi + AMP + L-Methionyl-tRNA  (cytosol)

12. L-Phenylalanine:tRNA(Ala) ligase (AMP-forming), EC 6.1.1.20
   ATP + L-Phenylalanine + H+ + tRNA(Phe) → PPi + AMP + L-Phenylalanyl-tRNA(Phe)  (cytosol)

13. L-Proline:tRNA(Pro) ligase (AMP-forming), EC 6.1.1.15
   ATP + H+ + L-Proline + tRNA(Pro) → PPi + AMP + L-Prolyl-tRNA(Pro)  (cytosol)

14. L-Serine:tRNA(Ser) ligase (AMP-forming), EC 6.1.1.11
   ATP + L-Serine + tRNA(Ser) → PPi + AMP + L-Seryl-tRNA(Ser)  (cytosol)

15. L-Threonine:tRNA(Thr) ligase (AMP-forming), EC 6.1.1.3
   ATP + L-Threonine + tRNA(Thr) → PPi + AMP + L-Threonyl-tRNA(Thr)  (cytosol)

16. L-Tryptophan -tRNA(Trp) ligase (AMP-forming), EC 6.1.1.2
   ATP + L-Tryptophan + H+ + tRNA(Trp) → PPi + AMP + L-Tryptophanyl-tRNA(Trp)  (cytosol)

17. L-Valine:tRNAVal ligase (AMP-forming), EC 6.1.1.9
   ATP + H+ + L-Valine + tRNA(Val) → PPi + AMP + L-Valyl-tRNA(Val)  (cytosol)

18. L-Aspartate:tRNA(Asp) ligase (AMP-forming), EC 6.1.1.12, 6.1.1.23
   ATP + L-Aspartate + H+ + tRNA(Asp) → PPi + AMP + L-Aspartyl-tRNA(Asp)  (cytosol)

Subsystem: Aminoacyl-tRNA biosynthesis